Novobiocin biosynthesis in Bifidobacterium adolescentis (strain ATCC 15703 / DSM 20083 / NCTC 11814 / E194a)
Subsystem of Path2Models BMID000000141981, a genome-scale metabolic model of Bifidobacterium adolescentis (strain ATCC 15703 / DSM 20083 / NCTC 11814 / E194a). It holds 2 reactions and 4 genes.
The model assigns no subsystems; reactions are grouped by the KEGG pathway of their KEGG reaction, so a group may be only a fragment of its pathway. Arrows are two-way because the pipeline did not curate directions.

reaction | equation | compartment | EC | gene rule | PMID
L-tyrosine:2-oxoglutarate aminotransferase | 2-oxoglutarate + L-tyrosine zwitterion ⇌ 3-(4-hydroxyphenyl)pyruvate + L-glutamate | intracellular | 2.6.1.1, 2.6.1.5, 2.6.1.57, 2.6.1.9 | BAD_RS01035 [BAD_0196] or BAD_RS05975 [BAD_1128] | -
Prephenate:NAD+ oxidoreductase(decarboxylating) | prephenate + NAD(+) ⇌ NADH(2-) + CO(2) + 3-(4-hydroxyphenyl)pyruvate | intracellular | 1.3.1.12, 1.3.1.43, 1.3.1.52 | BAD_RS05670 [BAD_1066] or MetaCyc_GHPT_1113_MONOMER | -